One subsystem of GCF_020709385.1 (pascalaldo/bigg_models_data), a genome-scale metabolic model of an organism or community that the file does not name: 79 reactions and 112 genes.
The model file names no subsystems; reactions are grouped by the subsystem or pathway that their identifiers have in BiGG, VMH, KEGG or MetaCyc, so a group may be only a fragment of its pathway.

1. 1,3-propanediol dehydrogenase
   3-Hydroxypropanal + H+ + Nicotinamide adenine dinucleotide phosphate - reduced <-> 1,3-Propanediol + Nicotinamide adenine dinucleotide phosphate  (cytosol)
   Genes: CLOINNGCF_020709385_21560

2. Arbutin 6-phosphate glucohydrolase, EC 3.2.1.86
   Arbutin 6-phosphate + H2O -> D-Glucose 6-phosphate + Hydroquinone  (cytosol)
   Genes: CLOINNGCF_020709385_02885 or CLOINNGCF_020709385_07965 or CLOINNGCF_020709385_09955 or CLOINNGCF_020709385_12365 or CLOINNGCF_020709385_12710 or (CLOINNGCF_020709385_07965 and CLOINNGCF_020709385_09955)
   MetaNetX MNXR95165

3. Phosphoglucomutase, EC 5.4.2.2, 5.4.2.5, 5.4.2.8
   D-Glucose 1-phosphate <-> D-Glucose 6-phosphate  (cytosol)
   Genes: CLOINNGCF_020709385_00305 or CLOINNGCF_020709385_03475 or CLOINNGCF_020709385_09990 or CLOINNGCF_020709385_14455
   KEGG R08639; MetaNetX MNXR102548

4. Acetyl-CoA:acetoacetyl-CoA transferase, EC 2.8.3.8, 2.8.3.9
   Acetoacetate + Acetyl-CoA -> Acetoacetyl-CoA + Acetate  (cytosol)
   Genes: CLOINNGCF_020709385_14320
   Rhea 27806, 27807; KEGG R01359; MetaNetX MNXR95193

5. Adenosine hydrolase, EC 3.2.2.1, 3.2.2.7, 3.2.2.8
   Adenosine + H2O -> Adenine + D-Ribose  (cytosol)
   Genes: CLOINNGCF_020709385_04265
   Rhea 18669, 18670; KEGG R01245; MetaNetX MNXR95459

6. Ribokinase, EC 2.7.1.15
   ATP + D-Ribose -> ADP + H+ + Alpha-D-Ribose 5-phosphate  (cytosol)
   Genes: CLOINNGCF_020709385_00115 or CLOINNGCF_020709385_04270 or CLOINNGCF_020709385_21380
   MetaNetX MNXR103431

7. Phosphopentomutase, EC 5.4.2.2, 5.4.2.7
   Alpha-D-Ribose 1-phosphate <-> Alpha-D-Ribose 5-phosphate  (cytosol)
   Genes: CLOINNGCF_020709385_09100
   MetaNetX MNXR103115

8. Ribose 5-phosphate phosphatase
   H2O + Alpha-D-Ribose 5-phosphate -> Phosphate + D-Ribose  (cytosol)
   Genes: CLOINNGCF_020709385_00305 or CLOINNGCF_020709385_00410 or CLOINNGCF_020709385_15695 or CLOINNGCF_020709385_19870 or CLOINNGCF_020709385_20575
   MetaNetX MNXR103410

9. Alcohol dehydrogenase (butanol), EC 1.1.1.-
   Butanol + Nicotinamide adenine dinucleotide <-> Butanal + H+ + Nicotinamide adenine dinucleotide - reduced  (cytosol)
   Rhea 33199, 33200; KEGG R03544; MetaNetX MNXR95728

10. Allantoate amidohydrolase, EC 3.5.3.9
   Allantoate + 2 H2O + 2 H+ -> CO2 + 2 Ammonium + (-)-Ureidoglycolate  (cytosol)
   Genes: CLOINNGCF_020709385_10560
   Rhea 32279, 32280; MetaNetX MNXR95768

11. N-acetylmannosamine 6-phosphate epimerase, EC 5.1.3.9
   N-Acetyl-D-mannosamine 6-phosphate <-> N-Acetyl-D-glucosamine 6-phosphate  (cytosol)
   Genes: CLOINNGCF_020709385_14050 or CLOINNGCF_020709385_17475
   Rhea 25257, 25258; KEGG R02087; MetaNetX MNXR95804

12. N-acetylglucosamine-6-phosphate deacetylase, EC 3.5.1.25
   N-Acetyl-D-glucosamine 6-phosphate + H2O -> Acetate + D-Glucosamine 6-phosphate  (cytosol)
   Genes: CLOINNGCF_020709385_01275 or CLOINNGCF_020709385_03765 or CLOINNGCF_020709385_19905
   Rhea 22936, 22937; KEGG R02059; MetaNetX MNXR95528

13. Glucosamine-6-phosphate deaminase, EC 3.5.99.6
   D-Glucosamine 6-phosphate + H2O -> D-Fructose 6-phosphate + Ammonium  (cytosol)
   Genes: CLOINNGCF_020709385_01695 or CLOINNGCF_020709385_04315 or CLOINNGCF_020709385_19885
   KEGG R00765; MetaNetX MNXR99905

14. D-fructose 6-phosphate phosphatase
   D-Fructose 6-phosphate + H2O -> D-Fructose + Phosphate  (cytosol)
   Genes: CLOINNGCF_020709385_00305 or CLOINNGCF_020709385_00410 or CLOINNGCF_020709385_15465 or CLOINNGCF_020709385_15695 or CLOINNGCF_020709385_19870 or CLOINNGCF_020709385_20575
   MetaNetX MNXR99077

15. Hexokinase (D-fructose:ATP), EC 2.7.1.1, 2.7.1.4
   ATP + D-Fructose -> ADP + D-Fructose 6-phosphate + H+  (cytosol)
   Genes: CLOINNGCF_020709385_10305
   KEGG R00867; MetaNetX MNXR100614

16. Mannitol-1-phosphate 5-dehydrogenase, EC 1.1.1.17
   D-Mannitol 1-phosphate + Nicotinamide adenine dinucleotide <-> D-Fructose 6-phosphate + H+ + Nicotinamide adenine dinucleotide - reduced  (cytosol)
   Genes: CLOINNGCF_020709385_08520 or CLOINNGCF_020709385_08525 or CLOINNGCF_020709385_08650 or CLOINNGCF_020709385_14665
   Rhea 19661, 19662; KEGG R02703; MetaNetX MNXR101311

17. Mannose-6-phosphate isomerase, EC 5.3.1.8
   D-Mannose 6-phosphate <-> D-Fructose 6-phosphate  (cytosol)
   Genes: CLOINNGCF_020709385_13935 or CLOINNGCF_020709385_16450 or CLOINNGCF_020709385_16605
   KEGG R01819; MetaNetX MNXR101382

18. Sorbitol-6-phosphate dehydrogenase, EC 1.1.1.140
   Nicotinamide adenine dinucleotide + D-Sorbitol 6-phosphate <-> D-Fructose 6-phosphate + H+ + Nicotinamide adenine dinucleotide - reduced  (cytosol)
   Genes: CLOINNGCF_020709385_16185
   Rhea 19837, 19838; KEGG R05607; MetaNetX MNXR104285

19. L-ascorbate 6-phosphate lactonase, EC 3.1.1.-
   L-ascorbate-6-phosphate + H2O -> 3-keto-L-gulonate-6-phosphate + H+  (cytosol)
   Genes: CLOINNGCF_020709385_09685
   Rhea 28803, 28804; KEGG R07677; MetaNetX MNXR138067

20. 3-keto-L-gulonate 6-phosphate decarboxylase, EC 4.1.1.85
   3-keto-L-gulonate-6-phosphate + H+ -> CO2 + L-Xylulose 5-phosphate  (cytosol)
   Rhea 14353, 14354; KEGG R07125; MetaNetX MNXR100935

21. L-xylulose 5-phosphate 3-epimerase, EC 5.-.-.-, 5.1.3.22
   L-Xylulose 5-phosphate -> L-Ribulose 5-phosphate  (cytosol)
   Genes: CLOINNGCF_020709385_09655
   Rhea 18497, 18498; KEGG R03244; MetaNetX MNXR105224

22. L-ribulose-phosphate 4-epimerase, EC 5.1.3.4
   L-Ribulose 5-phosphate <-> D-Xylulose 5-phosphate  (cytosol)
   Genes: CLOINNGCF_020709385_06100 or CLOINNGCF_020709385_09660 or CLOINNGCF_020709385_09920
   Rhea 22368, 22369; KEGG R05850; MetaNetX MNXR103434

23. 6-phospho-beta-glucosidase
   6-Phospho-beta-D-glucosyl-(1,4)-D-glucose + H2O -> D-Glucose 6-phosphate + D-Glucose  (cytosol)
   Genes: CLOINNGCF_020709385_02885 or CLOINNGCF_020709385_07965 or CLOINNGCF_020709385_09955 or CLOINNGCF_020709385_12365
   MetaNetX MNXR96242

24. 3,5-cyclic-nucleotide phosphodiesterase
   Cyclic diguanosine monophosphate + H2O -> 5-Phosphoguanylyl(3->5)guanosine + H+  (cytosol)
   Genes: CLOINNGCF_020709385_01975 or CLOINNGCF_020709385_06140 or CLOINNGCF_020709385_07400 or CLOINNGCF_020709385_07635 or CLOINNGCF_020709385_08890 or CLOINNGCF_020709385_08895 or CLOINNGCF_020709385_14410 or CLOINNGCF_020709385_17055 or CLOINNGCF_020709385_20355
   MetaNetX MNXR96524

25. Cytidine hydrolase, EC 3.2.2.3, 3.2.2.8
   Cytidine + H2O -> Cytosine + D-Ribose  (cytosol)
   Genes: CLOINNGCF_020709385_04265
   Rhea 27958, 27959; KEGG R02137; MetaNetX MNXR97040

26. Diacetylchitobiose-6-phosphate hydrolase
   Diacetylchitobiose-6-phosphate + H2O -> N-Acetyl-D-glucosamine 6-phosphate + N-Acetyl-D-glucosamine  (cytosol)
   Genes: CLOINNGCF_020709385_01910
   MetaNetX MNXR96671

27. Deoxyribokinase, EC 2.7.1.15
   ATP + Deoxyribose -> 2-Deoxy-D-ribose 5-phosphate + ADP + H+  (cytosol)
   Genes: CLOINNGCF_020709385_21380
   KEGG R02750; MetaNetX MNXR97781

28. Deoxyribose-phosphate aldolase, EC 4.1.2.4
   2-Deoxy-D-ribose 5-phosphate -> Acetaldehyde + Glyceraldehyde 3-phosphate  (cytosol)
   Genes: CLOINNGCF_020709385_16560 or CLOINNGCF_020709385_16700
   Rhea 12821, 12822; KEGG R01066; MetaNetX MNXR97787

29. Aldehyde dehydrogenase (acetaldehyde, NAD), EC 1.2.1.3, 1.2.1.5
   Acetaldehyde + H2O + Nicotinamide adenine dinucleotide -> Acetate + 2 H+ + Nicotinamide adenine dinucleotide - reduced  (cytosol)
   Genes: CLOINNGCF_020709385_06470
   Rhea 25294, 25295; KEGG R00710; MetaNetX MNXR95749

30. Aldehyde dehydrogenase (acetaldehyde, NADP), EC 1.2.1.-, 1.2.1.4, 1.2.1.5
   Acetaldehyde + H2O + Nicotinamide adenine dinucleotide phosphate -> Acetate + 2 H+ + Nicotinamide adenine dinucleotide phosphate - reduced  (cytosol)
   Genes: CLOINNGCF_020709385_21560
   Rhea 25298, 25299; KEGG R00711; MetaNetX MNXR95750

31. Glyceraldehyde-3-phosphate phosphatase
   Glyceraldehyde 3-phosphate + H2O -> D-Glyceraldehyde + Phosphate  (cytosol)
   Genes: CLOINNGCF_020709385_00305

32. Alcohol dehydrogenase (glycerol), EC 1.1.1.21, 1.1.1.72
   D-Glyceraldehyde + H+ + Nicotinamide adenine dinucleotide - reduced <-> Glycerol + Nicotinamide adenine dinucleotide  (cytosol)
   Genes: CLOINNGCF_020709385_00915
   Rhea 30027, 30028; KEGG R01036; MetaNetX MNXR95709

33. Glycerol dehydrogenase, EC 1.1.1.6
   Glycerol + Nicotinamide adenine dinucleotide -> Dihydroxyacetone + H+ + Nicotinamide adenine dinucleotide - reduced  (cytosol)
   Genes: CLOINNGCF_020709385_16890
   Rhea 13769, 13770; KEGG R01034; MetaNetX MNXR100326

34. Dihydroxyacetone phosphotransferase, EC 2.7.1.121
   Dihydroxyacetone + Phosphoenolpyruvate -> Dihydroxyacetone phosphate + Pyruvate  (cytosol)
   Genes: CLOINNGCF_020709385_01385 or (CLOINNGCF_020709385_00930 and CLOINNGCF_020709385_01380) or (CLOINNGCF_020709385_00925 and CLOINNGCF_020709385_04095 and CLOINNGCF_020709385_15630)
   Rhea 18381, 18382; KEGG R01012; MetaNetX MNXR97364

35. Alkaline phosphatase, EC 3.1.3.1, 3.1.3.2
   Dihydroxyacetone phosphate + H2O -> Dihydroxyacetone + Phosphate  (cytosol)
   Genes: CLOINNGCF_020709385_00305
   Rhea 51728, 51729; KEGG R01010; MetaNetX MNXR95764

36. L-fuculose 1-phosphate aldolase, EC 4.1.2.17
   L-Fuculose 1-phosphate <-> Dihydroxyacetone phosphate + L-Lactaldehyde  (cytosol)
   Genes: CLOINNGCF_020709385_00940 or CLOINNGCF_020709385_03605 or CLOINNGCF_020709385_13195
   Rhea 12933, 12934; KEGG R02262; MetaNetX MNXR99470

37. Glycerol-3-phosphate dehydrogenase (NADP), EC 1.1.1.94
   Glycerol 3-phosphate + Nicotinamide adenine dinucleotide phosphate <-> Dihydroxyacetone phosphate + H+ + Nicotinamide adenine dinucleotide phosphate - reduced  (cytosol)
   Genes: CLOINNGCF_020709385_04110 or CLOINNGCF_020709385_17970
   Rhea 11096, 11097; KEGG R00844; MetaNetX MNXR99877

38. Tagatose-bisphosphate aldolase, EC 4.1.2.40
   D-Tagatose 1,6-biphosphate <-> Dihydroxyacetone phosphate + Glyceraldehyde 3-phosphate  (cytosol)
   Genes: CLOINNGCF_020709385_03595 or CLOINNGCF_020709385_16160 or (CLOINNGCF_020709385_09485 and CLOINNGCF_020709385_16160)
   Rhea 22948, 22949; KEGG R01069; MetaNetX MNXR104798

39. Lactaldehyde dehydrogenase, EC 1.2.1.22
   H2O + L-Lactaldehyde + Nicotinamide adenine dinucleotide -> 2 H+ + L-Lactate + Nicotinamide adenine dinucleotide - reduced  (cytosol)
   Genes: CLOINNGCF_020709385_06470
   Rhea 14277, 14278; KEGG R01446; MetaNetX MNXR101018

40. Glycerol kinase, EC 2.7.1.30
   ATP + Glycerol -> ADP + Glycerol 3-phosphate + H+  (cytosol)
   Genes: CLOINNGCF_020709385_12210
   Rhea 21644, 21645; KEGG R00847; MetaNetX MNXR100348

41. Glycerol-3-phosphatase, EC 3.1.3.2, 3.1.3.21
   Glycerol 3-phosphate + H2O -> Glycerol + Phosphate  (cytosol)
   Genes: CLOINNGCF_020709385_00410 or CLOINNGCF_020709385_15695
   KEGG R00841; MetaNetX MNXR99894

42. Phosphopentomutase 2 (deoxyribose), EC 5.4.2.7
   2-Deoxy-D-ribose 1-phosphate <-> 2-Deoxy-D-ribose 5-phosphate  (cytosol)
   Genes: CLOINNGCF_020709385_09100
   Rhea 25205, 25206; KEGG R02749; MetaNetX MNXR103116

43. D-fructose 1-phosphate phosphatase
   D-Fructose 1-phosphate + H2O -> D-Fructose + Phosphate  (cytosol)
   Genes: CLOINNGCF_020709385_00305 or CLOINNGCF_020709385_15695 or CLOINNGCF_020709385_19870 or CLOINNGCF_020709385_20575

44. Beta-fructofuranosidase, EC 3.2.1.26
   H2O + Sucrose 6-phosphate -> D-Fructose + D-Glucose 6-phosphate  (cytosol)
   Genes: CLOINNGCF_020709385_10310
   KEGG R03921; MetaNetX MNXR99590

45. Fructose-1-phosphate kinase, EC 2.7.1.56
   ATP + D-Fructose 1-phosphate -> ADP + D-Fructose 1,6-bisphosphate + H+  (cytosol)
   Genes: CLOINNGCF_020709385_10240 or CLOINNGCF_020709385_16440
   Rhea 14213, 14214; MetaNetX MNXR99652

46. Aldose-1-epimerase, EC 5.1.3.3
   Beta D-Galactose -> D-Galactose  (periplasm)
   Genes: CLOINNGCF_020709385_16350
   Rhea 28675, 28676; MetaNetX MNXR99987

47. A-galactosidase (melibiose), EC 3.2.1.22
   H2O + Melibiose -> D-Galactose + D-Glucose  (cytosol)
   Genes: CLOINNGCF_020709385_03780
   MetaNetX MNXR138470

48. Galactokinase, EC 2.7.1.6
   ATP + D-Galactose <-> ADP + Alpha-D-Galactose 1-phosphate + H+  (cytosol)
   Genes: CLOINNGCF_020709385_16355
   Rhea 13553, 13554; KEGG R01092; MetaNetX MNXR99985

49. Galactitol-1-phosphate dehydrogenase, EC 1.1.1.251
   Galactitol 1-phosphate + Nicotinamide adenine dinucleotide <-> H+ + Nicotinamide adenine dinucleotide - reduced + D-Tagatose 6-phosphate  (cytosol)
   Genes: CLOINNGCF_020709385_09890 or CLOINNGCF_020709385_10130 or CLOINNGCF_020709385_14515
   KEGG R05571; MetaNetX MNXR100275

50. Phosphofructokinase, EC 2.7.1.11, 2.7.1.144, 2.7.1.56
   ATP + D-Tagatose 6-phosphate -> ADP + H+ + D-Tagatose 1,6-biphosphate  (cytosol)
   Genes: CLOINNGCF_020709385_07015 or CLOINNGCF_020709385_10240
   Rhea 12420, 12421; KEGG R03236; MetaNetX MNXR102509

51. Glycine transaminase, EC 2.6.1.4, 2.6.1.44
   L-Glutamate + Glyoxylate -> 2-Oxoglutarate + Glycine  (cytosol)
   Genes: CLOINNGCF_020709385_06310
   Rhea 14089, 14090; KEGG R00372; MetaNetX MNXR100364

52. Phosphogluconate phosphatase
   6-Phospho-D-gluconate + H2O -> D-Gluconate + Phosphate  (cytosol)
   Genes: CLOINNGCF_020709385_00305

53. 5-keto-D-gluconate 5-reductase
   D-Gluconate + Nicotinamide adenine dinucleotide <-> 5-Dehydro-D-gluconate + H+ + Nicotinamide adenine dinucleotide - reduced  (cytosol)
   Genes: CLOINNGCF_020709385_15490

54. Hydroxypyruvate reductase (NADH), EC 1.1.1.26, 1.1.1.29, 1.1.1.81
   H+ + Hydroxypyruvate + Nicotinamide adenine dinucleotide - reduced -> (R)-Glycerate + Nicotinamide adenine dinucleotide  (cytosol)
   Genes: CLOINNGCF_020709385_08570 or CLOINNGCF_020709385_08580
   Rhea 17905, 17906; KEGG R01388; MetaNetX MNXR100325

55. Ketoinositol reductase
   2-Inosose + H+ + Nicotinamide adenine dinucleotide phosphate - reduced -> Myo-Inositol + Nicotinamide adenine dinucleotide phosphate  (cytosol)
   Genes: CLOINNGCF_020709385_08220 or CLOINNGCF_020709385_15535
   MetaNetX MNXR100838

56. 2-O-alpha-mannosyl-6-phosphate-D-glycerate hydrolase, EC 3.2.1.170
   H2O + 2(alpha-D-Mannosyl-6-phosphate)-D-glycerate -> (R)-Glycerate + D-Mannose 6-phosphate  (cytosol)
   Genes: CLOINNGCF_020709385_14190
   KEGG R09645; MetaNetX MNXR101397

57. Mannose 6-phosphate phosphatase
   H2O + D-Mannose 6-phosphate -> D-Mannose + Phosphate  (cytosol)
   Genes: CLOINNGCF_020709385_00305 or CLOINNGCF_020709385_00410 or CLOINNGCF_020709385_15465 or CLOINNGCF_020709385_15695 or CLOINNGCF_020709385_19870
   Rhea 28554, 28555; MetaNetX MNXR101671

58. Hexokinase (D-mannose:ATP), EC 2.7.1.1, 2.7.1.7
   ATP + D-Mannose -> ADP + H+ + D-Mannose 6-phosphate  (cytosol)
   Genes: CLOINNGCF_020709385_15555
   Rhea 11028, 11029; KEGG R01326; MetaNetX MNXR95795

59. Phosphomannomutase, EC 5.4.2.8
   D-Mannose 1-phosphate <-> D-Mannose 6-phosphate  (cytosol)
   Genes: CLOINNGCF_020709385_04100
   Rhea 11140, 11141; KEGG R01818; MetaNetX MNXR101729

60. 2-Oxobutanoate formate lyase, EC 2.3.1.54
   2-Oxobutanoate + Coenzyme A -> Formate + Propanoyl-CoA  (cytosol)
   Genes: CLOINNGCF_020709385_09035 or CLOINNGCF_020709385_21215 or (CLOINNGCF_020709385_05910 and CLOINNGCF_020709385_09030) or (CLOINNGCF_020709385_09030 and CLOINNGCF_020709385_17470) or (CLOINNGCF_020709385_09510 and CLOINNGCF_020709385_09515)
   Rhea 28054, 28055; KEGG R06987; MetaNetX MNXR102135

61. Phosphate acetyltransferase, EC 2.3.1.222, 2.3.1.8
   Phosphate + Propanoyl-CoA -> Coenzyme A + Propanoyl phosphate  (cytosol)
   Genes: CLOINNGCF_020709385_00100
   Rhea 28046, 28047; KEGG R00921; MetaNetX MNXR102416

62. Propionate kinase, EC 2.7.2.15
   ADP + Propanoyl phosphate <-> ATP + Propionate (n-C3:0)  (cytosol)
   Genes: CLOINNGCF_020709385_04820
   MetaNetX MNXR95897

63. Phosphoglycolate phosphatase, EC 3.1.3.18
   2-Phosphoglycolate + H2O -> Glycolate + Phosphate  (cytosol)
   Genes: CLOINNGCF_020709385_02635 or CLOINNGCF_020709385_04235 or CLOINNGCF_020709385_15545
   Rhea 14369, 14370; KEGG R01334; MetaNetX MNXR102543

64. Sucrose hydrolyzing enzyme, EC 2.4.1.10, 2.4.1.4, 2.4.1.9, 3.2.1.10, 3.2.1.20, 3.2.1.26, 3.2.1.48
   H2O + Sucrose -> D-Fructose + D-Glucose  (cytosol)
   Genes: CLOINNGCF_020709385_10310
   KEGG R00801, R06087; MetaNetX MNXR104638

65. Trehalose-6-phosphate hydrolase, EC 3.2.1.122, 3.2.1.93
   H2O + Alpha,alpha'-Trehalose 6-phosphate -> D-Glucose 6-phosphate + D-Glucose  (cytosol)
   Genes: CLOINNGCF_020709385_02785
   Rhea 23008, 23009; KEGG R00837, R06113; MetaNetX MNXR104925

66. Alpha,alpha-trehalase (periplasm), EC 3.2.1.28
   H2O + Trehalose -> 2 D-Glucose  (periplasm)
   Rhea 20868, 20869; KEGG R00010, R06103; MetaNetX MNXR95163

67. UDPglucose 4-epimerase, EC 5.1.3.2
   UDPglucose <-> UDPgalactose  (cytosol)
   Genes: CLOINNGCF_020709385_13275 or CLOINNGCF_020709385_13480 or CLOINNGCF_020709385_13645
   Rhea 22168, 22169; KEGG R00291; MetaNetX MNXR143428

68. Uridine hydrolase, EC 3.2.2.3
   H2O + Uridine -> D-Ribose + Uracil  (cytosol)
   Genes: CLOINNGCF_020709385_04265
   Rhea 15577, 15578; KEGG R01080; MetaNetX MNXR105161

69. Xylose isomerase, EC 5.3.1.5
   D-Xylose <-> D-Xylulose  (cytosol)
   Rhea 22816, 22817; KEGG R01432; MetaNetX MNXR105253

70. Xylulokinase, EC 2.7.1.17
   ATP + D-Xylulose -> ADP + H+ + D-Xylulose 5-phosphate  (cytosol)
   Genes: CLOINNGCF_020709385_10120
   Rhea 10964, 10965; KEGG R01639; MetaNetX MNXR105255

71. Amylomaltase (maltotriose), EC 2.4.1.25
   Maltose + Maltotriose -> D-Glucose + Maltotetraose  (cytosol)
   Genes: CLOINNGCF_020709385_19300
   MetaNetX MNXR95800

72. Amylomaltase (maltotetraose), EC 2.4.1.25
   Maltose + Maltotetraose -> D-Glucose + Maltopentaose  (cytosol)
   Genes: CLOINNGCF_020709385_19300
   MetaNetX MNXR95801

73. Amylomaltase (maltopentaose), EC 2.4.1.25
   Maltose + Maltopentaose -> D-Glucose + Maltohexaose  (cytosol)
   Genes: CLOINNGCF_020709385_19300
   MetaNetX MNXR95802

74. Amylomaltase (maltohexaose), EC 2.4.1.25
   Maltose + Maltohexaose -> D-Glucose + Maltoheptaose  (cytosol)
   Genes: CLOINNGCF_020709385_19300
   MetaNetX MNXR95803

75. Maltodextrin phosphorylase (maltoheptaose), EC 2.4.1.1
   Maltoheptaose + Phosphate <-> D-Glucose 1-phosphate + Maltohexaose  (cytosol)
   Genes: CLOINNGCF_020709385_19305
   MetaNetX MNXR101634

76. Maltodextrin phosphorylase (maltopentaose), EC 2.4.1.1
   Maltopentaose + Phosphate <-> D-Glucose 1-phosphate + Maltotetraose  (cytosol)
   Genes: CLOINNGCF_020709385_19305
   Rhea 29647, 29648; MetaNetX MNXR101632

77. Maltodextrin phosphorylase (maltohexaose), EC 2.4.1.1
   Maltohexaose + Phosphate <-> D-Glucose 1-phosphate + Maltopentaose  (cytosol)
   Genes: CLOINNGCF_020709385_19305
   Rhea 29683, 29684; MetaNetX MNXR101633

78. Maltodextrin glucosidase (maltotetraose)
   H2O + Maltotetraose -> D-Glucose + Maltotriose  (cytosol)
   MetaNetX MNXR101620

79. Maltodextrin glucosidase (maltotriose), EC 3.2.1.20
   H2O + Maltotriose -> D-Glucose + Maltose  (cytosol)
   MetaNetX MNXR101619

Genes: CLOINNGCF_020709385_21560, CLOINNGCF_020709385_15490, CLOINNGCF_020709385_02885, CLOINNGCF_020709385_07965, CLOINNGCF_020709385_09955, CLOINNGCF_020709385_12365, CLOINNGCF_020709385_12710, CLOINNGCF_020709385_14320, CLOINNGCF_020709385_04265, CLOINNGCF_020709385_01275, CLOINNGCF_020709385_03765, CLOINNGCF_020709385_19905, CLOINNGCF_020709385_00915, CLOINNGCF_020709385_06470, CLOINNGCF_020709385_00305, CLOINNGCF_020709385_10560, CLOINNGCF_020709385_19300, CLOINNGCF_020709385_14050, CLOINNGCF_020709385_17475, CLOINNGCF_020709385_09685, CLOINNGCF_020709385_01975, CLOINNGCF_020709385_06140, CLOINNGCF_020709385_07400, CLOINNGCF_020709385_07635, CLOINNGCF_020709385_08890, CLOINNGCF_020709385_08895, CLOINNGCF_020709385_14410, CLOINNGCF_020709385_17055, CLOINNGCF_020709385_20355, CLOINNGCF_020709385_01910, CLOINNGCF_020709385_01385, CLOINNGCF_020709385_00930, CLOINNGCF_020709385_01380, CLOINNGCF_020709385_00925, CLOINNGCF_020709385_04095, CLOINNGCF_020709385_15630, CLOINNGCF_020709385_21380, CLOINNGCF_020709385_16560, CLOINNGCF_020709385_16700, CLOINNGCF_020709385_15695, CLOINNGCF_020709385_19870, CLOINNGCF_020709385_20575, CLOINNGCF_020709385_00410, CLOINNGCF_020709385_15465, CLOINNGCF_020709385_00940, CLOINNGCF_020709385_03605, CLOINNGCF_020709385_13195, CLOINNGCF_020709385_10310, CLOINNGCF_020709385_10240, CLOINNGCF_020709385_16440, CLOINNGCF_020709385_04110, CLOINNGCF_020709385_17970, CLOINNGCF_020709385_01695, CLOINNGCF_020709385_04315, CLOINNGCF_020709385_19885, CLOINNGCF_020709385_16355, CLOINNGCF_020709385_16350, CLOINNGCF_020709385_03780, CLOINNGCF_020709385_09890, CLOINNGCF_020709385_10130, CLOINNGCF_020709385_14515, CLOINNGCF_020709385_16890, CLOINNGCF_020709385_12210, CLOINNGCF_020709385_06310, CLOINNGCF_020709385_15555, CLOINNGCF_020709385_10305, CLOINNGCF_020709385_08570, CLOINNGCF_020709385_08580, CLOINNGCF_020709385_08220, CLOINNGCF_020709385_15535, CLOINNGCF_020709385_08520, CLOINNGCF_020709385_08525, CLOINNGCF_020709385_08650, CLOINNGCF_020709385_14665, CLOINNGCF_020709385_13935, CLOINNGCF_020709385_16450, CLOINNGCF_020709385_16605, CLOINNGCF_020709385_14190, CLOINNGCF_020709385_19305, CLOINNGCF_020709385_09035, CLOINNGCF_020709385_21215, CLOINNGCF_020709385_05910, CLOINNGCF_020709385_09030, CLOINNGCF_020709385_17470, CLOINNGCF_020709385_09510, CLOINNGCF_020709385_09515, CLOINNGCF_020709385_07015, CLOINNGCF_020709385_02635, CLOINNGCF_020709385_04235, CLOINNGCF_020709385_15545, CLOINNGCF_020709385_03475, CLOINNGCF_020709385_09990, CLOINNGCF_020709385_14455, CLOINNGCF_020709385_04100, CLOINNGCF_020709385_04820, CLOINNGCF_020709385_09100, CLOINNGCF_020709385_00100, CLOINNGCF_020709385_00115, CLOINNGCF_020709385_04270, CLOINNGCF_020709385_06100, CLOINNGCF_020709385_09660, CLOINNGCF_020709385_09920, CLOINNGCF_020709385_16185, CLOINNGCF_020709385_03595, CLOINNGCF_020709385_16160, CLOINNGCF_020709385_09485, CLOINNGCF_020709385_02785, CLOINNGCF_020709385_13275, CLOINNGCF_020709385_13480, CLOINNGCF_020709385_13645, CLOINNGCF_020709385_09655, CLOINNGCF_020709385_10120

Subsystem: Alternate Carbon Metabolism